A KEGG organism pathway
Organism: Actinoplanes sp. L3-i22 (Prokaryotes > Bacteria > Actinomycetota > Actinoplanes)
Genes are placed on KEGG's reference pathway by orthology. The organism may not use every step.
Only part of this genome's gene assignments is listed here.

## Genes
  icd1 (L3i22_007540): isocitrate dehydrogenase [NADP] [K00031; EC 1.1.1.42]
  L3i22_079780: acyl-CoA oxidase [K00232; EC 1.3.3.6]
  L3i22_058560: D-amino-acid oxidase [K00273; EC 1.4.3.3]
  aao (L3i22_094770): amino acid oxidase [K00273; EC 1.4.3.3]
  hmgL (L3i22_023510): hydroxymethylglutaryl-CoA lyase [K01640; EC 4.1.3.4]
  L3i22_079870: hydroxymethylglutaryl-CoA lyase [K01640; EC 4.1.3.4]
  mcr (L3i22_027360): CoA transferase [K01796; EC 5.1.99.4]
  L3i22_017440: AMP-dependent synthetase [K01897; EC 6.2.1.3]
  fadD (L3i22_044860): long-chain-fatty-acid--CoA ligase [K01897; EC 6.2.1.3]
  fadD (L3i22_074940): long-chain-fatty-acid--CoA ligase [K01897; EC 6.2.1.3]
  L3i22_075100: AMP-dependent synthetase [K01897; EC 6.2.1.3]
  L3i22_084170: putative acyl-CoA ligase [K01897; EC 6.2.1.3]
  L3i22_100040: AMP-dependent synthetase [K01897; EC 6.2.1.3]
  fadD (L3i22_101980): long-chain acyl-CoA synthetase [K01897; EC 6.2.1.3]
  L3i22_099370: putative NADH pyrophosphatase/NUDIX hydrolase [K03426; EC 3.6.1.22]
  L3i22_033680: catalase [K03781; EC 1.11.1.6]
  sodF1 (L3i22_041390): superoxide dismutase [Fe-Zn] 1 [K04564; EC 1.15.1.1]

The pathway described above: Peroxisome - Actinoplanes sp. L3-i22
KEGG pathway actl04146
Class: Cellular Processes > Transport and catabolism

Peroxisomes are essential organelles that play a key role in redox signalling and lipid homeostasis. They contribute to many crucial metabolic processes such as fatty acid oxidation, biosynthesis of ether lipids and free radical detoxification. The biogenesis of peroxisomes starts with the early peroxins PEX3, PEX16 and PEX19 and proceeds via several steps. The import of membrane proteins into peroxisomes needs PEX19 for recognition, targeting and insertion via docking at PEX3. Matrix proteins in the cytosol are recognized by peroxisomal targeting signals (PTS) and transported to the docking complex at the peroxisomal membrane. Peroxisomes' deficiencies lead to severe and often fatal inherited peroxisomal disorders (PD). PDs are usually classified in two groups. The first group is disorders of peroxisome biogenesis which include Zellweger syndrome, and the second group is single peroxisomal enzyme deficiencies.
